iSB1139 (Fxe/biomodels): Reactions with no subsystem (part 3 of 5)
Organism: an organism or community that the file does not name
873 reactions and 825 genes.

345. precorrin-6A synthase (ENZRXN3EM_678)
   H2O + precorrin-5 + S-adenosyl-L-methionine -> precorrin-6x + S-adenosyl-L-homocysteine + acetate  (cytoplasm)
   Genes: PFLU2445

346. precorrin-6A reductase (ENZRXN3EM_931)
   H+ + NADPH + precorrin-6x -> NADP+ + precorrin-6y  (cytoplasm)
   Genes: PFLU0602

347. precorrin-6Y C(5,15)-methyltransferase [decarboxylating] (ENZRXN3EM_930)
   precorrin-6y + 2 S-adenosyl-L-methionine -> precorrin-8x + 2 S-adenosyl-L-homocysteine + CO2  (cytoplasm)
   Genes: PFLU0603

348. precorrin-8X methylmutase (ENZRXN3EM_929)
   precorrin-8x -> hydrogenobyrinate  (cytoplasm)
   Genes: PFLU0605

349. cobyrinic acid A,C-diamide synthase (ENZRXN3EM_1380)
   2 H2O + hydrogenobyrinate + 2 L-glutamine + 2 ATP -> hydrogenobyrinate a,c-diamide + 2 L-glutamate + 2 phosphate + 2 ADP  (cytoplasm)
   Genes: PFLU4490

350. CobN - cobalamin cobalt insertion complex (ENZRXN3EM_72)
   H2O + hydrogenobyrinate a,c-diamide + ATP + Co2+ -> 2 H+ + phosphate + ADP + cob(II)yrinic acid a,c-diamide  (cytoplasm)
   Genes: PFLU2670 and PFLU2671 and PFLU2672

351. cob(II)yrinate a,c-diamide reductase (ENZRXN3EM_1507)
   FMN + 2 cob(II)yrinic acid a,c-diamide -> FMNH2 + 2 cob(I)yrinic acid a,c-diamide  (cytoplasm)
   Genes: PFLU4489

352. Dimethylbenzimidazole synhtase (ENZRXN3EM_1580)
   FMNH2 + O2 <-> H2O + D-erythrose-4-phosphate + dimethylbenzimidazole  (cytoplasm)
   Genes: PFLU4489

353. phospho-2-dehydro-3-deoxyheptonate aldolase, Tyr-sensitive__phospho-2-dehydro-3-deoxyheptonate aldolase__phospho-2-dehydro-3-deoxyheptonate aldolase (ENZRXN3EM_700__ENZRXN3EM_752__ENZRXN3EM_753)
   H2O + phosphoenolpyruvate + D-erythrose-4-phosphate -> phosphate + 3-deoxy-D-arabino-heptulosonate-7-phosphate  (cytoplasm)
   Genes: PFLU2184 or PFLU1723 or PFLU1704

354. 3-dehydroquinate synthase (ENZRXN3EM_959)
   3-deoxy-D-arabino-heptulosonate-7-phosphate -> phosphate + 3-dehydroquinate  (cytoplasm)
   Genes: PFLU0412

355. 3-dehydroquinate dehydratase__3-dehydroquinate dehydratase__putative dehydroquinate dehydratase (ENZRXN3EM_307__ENZRXN3EM_923__ENZRXN3EM_1354)
   3-dehydroquinate <-> H2O + 3-dehydro-shikimate  (cytoplasm)
   Genes: PFLU5364 or PFLU0619 or PFLU4274

356. shikimate dehydrogenase__shikimate dehydrogenase (ENZRXN3EM_1006__ENZRXN3EM_306)
   NADP+ + shikimate <-> H+ + NADPH + 3-dehydro-shikimate  (cytoplasm)
   Genes: PFLU0024 or PFLU5365

357. D-erythrose-4-phosphate dehydrogenase (ENZRXN3EM_5)
   H2O + NAD+ + D-erythrose-4-phosphate <-> 2 H+ + NADH + erythronate-4-phosphate  (cytoplasm)
   Genes: PFLU5706

358. erythronate-4-phosphate dehydrogenase (ENZRXN3EM_1108)
   NAD+ + erythronate-4-phosphate <-> H+ + NADH + 2-oxo-3-hydroxy-4-phosphobutanoate  (cytoplasm)
   Genes: PFLU1546

359. putative transketolase__transketolase _transketolase (ENZRXN3EM_1299__ENZRXN3EM_25_ENZRXN3EM_571)
   D-erythrose-4-phosphate + D-xylulose-5-phosphate <-> fructose-6-phosphate + D-glyceraldehyde-3-phosphate  (cytoplasm)
   Genes: PFLU3599 or PFLU5707 or PFLU3724

360. glucose-6-phosphate isomerase (ENZRXN3EM_322)
   beta-D-glucose-6-phosphate <-> fructose-6-phosphate  (cytoplasm)
   Genes: PFLU5243

361. mannose-6-phosphate isomerase (ENZRXN3EM_1554)
   mannose-6-phosphate <-> fructose-6-phosphate  (cytoplasm)
   Genes: PFLU0979

362. tryptophan synthase, alpha half-reaction (ENZRXN3EM_1683)
   indole-3-glycerol-phosphate <-> indole + D-glyceraldehyde-3-phosphate  (cytoplasm)
   Genes: PFLU0036 and PFLU0035

363. putative transketolase__transketolase _transketolase (ENZRXN3EM_1298__ENZRXN3EM_250__ENZRXN3EM_570)
   D-ribose-5-phosphate + D-xylulose-5-phosphate <-> D-glyceraldehyde-3-phosphate + D-sedoheptulose-7-phosphate  (cytoplasm)
   Genes: PFLU3599 or PFLU5707 or PFLU3724

364. putative aldehyde dehydrogenase (ENZRXN3EM_209)
   H2O + NAD+ + D-glyceraldehyde-3-phosphate <-> H+ + NADH + 3-phosphoglycerate  (cytoplasm)
   Genes: PFLU5976

365. 2,3-bisphosphoglycerate-independent phosphoglycerate mutase (ENZRXN3EM_973)
   3-phosphoglycerate <-> 2-phosphoglycerate  (cytoplasm)
   Genes: PFLU0337

366. enolase enolase (ENZRXN3EM_723__ENZRXN3EM_821)
   2-phosphoglycerate <-> H2O + phosphoenolpyruvate  (cytoplasm)
   Genes: PFLU1903 or PFLU1291

367. pyruvate kinase__pyruvate kinase (ENZRXN3EM_370__ENZRXN3EM_746)
   phosphoenolpyruvate + ADP -> pyruvate + ATP  (cytoplasm)
   Genes: PFLU4949 or PFLU1799

368. D-cysteine desulfhydrase (ENZRXN3EM_987)
   H2O + D-cysteine <-> hydrogen sulfide + pyruvate + ammonia  (cytoplasm)
   Genes: PFLU0247

369. sulfite reductase-(NADPH) (ENZRXN3EM_3450)
   3 H2O + hydrogen sulfide + 3 NADP+ <-> 3 H+ + 3 NADPH + sulfite  (cytoplasm)
   Genes: PFLU2657

370. phosphoadenosine phosphosulfate reductase (ENZRXN3EM_1393)
   sulfite + an oxidized thioredoxin + adenosine-3',5'-bisphosphate <-> phosphoadenosine-5'-phosphosulfate + a reduced thioredoxin  (cytoplasm)
   Genes: PFLU4642

371. ribonucleoside-diphosphate reductase (ENZRXN3EM_394)
   a reduced thioredoxin + ADP -> H2O + an oxidized thioredoxin + dADP  (cytoplasm)
   Genes: 4_PFLU4768 and 4_PFLU4726

372. thioredoxin reductase (ENZRXN3EM_341)
   H+ + NADPH + an oxidized thioredoxin -> NADP+ + a reduced thioredoxin  (cytoplasm)
   Genes: PFLU5162

373. ribonucleoside-diphosphate reductase (ENZRXN3EM_396)
   GDP + a reduced thioredoxin -> H2O + an oxidized thioredoxin + dGDP  (cytoplasm)
   Genes: 4_PFLU4768 and 4_PFLU4726

374. putative ribonucleoside-diphosphate reductase beta chain (ENZRXN3EM_1212)
   H2O + an oxidized thioredoxin + dADP -> a reduced thioredoxin + ADP  (cytoplasm)
   Genes: PFLU2783

375. putative ribonucleoside-diphosphate reductase beta chain (ENZRXN3EM_1213)
   UDP + a reduced thioredoxin -> H2O + an oxidized thioredoxin + dUDP  (cytoplasm)
   Genes: PFLU2783

376. putative ribonucleoside-diphosphate reductase beta chain (ENZRXN3EM_1211)
   H2O + an oxidized thioredoxin + dGDP -> GDP + a reduced thioredoxin  (cytoplasm)
   Genes: PFLU2783

377. ribonucleoside-diphosphate reductase (ENZRXN3EM_395)
   a reduced thioredoxin + CDP -> H2O + an oxidized thioredoxin + dCDP  (cytoplasm)
   Genes: 4_PFLU4768 and 4_PFLU4726

378. cytidylate kinase (ENZRXN3EM_758)
   ATP + dCMP <-> ADP + dCDP  (cytoplasm)
   Genes: PFLU1648

379. nucleoside diphosphate kinase (ENZRXN3EM_348)
   ATP + dCDP <-> ADP + dCTP  (cytoplasm)
   Genes: PFLU5061

380. putative deoxycytidine triphosphate deaminase (ENZRXN3EM_1093)
   H2O + dCTP -> ammonia + dUTP  (cytoplasm)
   Genes: PFLU1304

381. nucleoside diphosphate kinase (ENZRXN3EM_351)
   ATP + dUDP <-> ADP + dUTP  (cytoplasm)
   Genes: PFLU5061

382. deoxyuridine 5'-triphosphate nucleotidohydrolase (ENZRXN3EM_204)
   H2O + dUTP -> diphosphate + dUMP  (cytoplasm)
   Genes: PFLU5984

383. thymidylate synthase (ENZRXN3EM_235)
   5,10-methylene-THF + dUMP -> 7,8-dihydrofolate + dTMP  (cytoplasm)
   Genes: PFLU5815

384. thymidylate kinase (ENZRXN3EM_416)
   ATP + dTMP <-> ADP + dTDP  (cytoplasm)
   Genes: PFLU4700

385. nucleoside diphosphate kinase (ENZRXN3EM_350)
   ATP + dTDP <-> ADP + dTTP  (cytoplasm)
   Genes: PFLU5061

386. glucose-1-phosphate thymidylyltransferase (ENZRXN3EM_981)
   dTTP + alpha-D-glucose 1-phosphate -> diphosphate + dTDP-D-glucose  (cytoplasm)
   Genes: PFLU0290

387. dTDP-glucose 4,6-dehydratase (ENZRXN3EM_980)
   dTDP-D-glucose -> H2O + dTDP-4-dehydro-6-deoxy-D-glucose  (cytoplasm)
   Genes: PFLU0291

388. dTDP-4-dehydrorhamnose 3,5-epimerase (ENZRXN3EM_982)
   dTDP-4-dehydro-6-deoxy-D-glucose <-> dTDP-4-dehydro-6-deoxy-L-mannose  (cytoplasm)
   Genes: PFLU0289

389. putative dTDP-4-dehydrorhamnose reductase (ENZRXN3EM_1037)
   NADP+ + dTDP-alpha-L-rhamnose <-> H+ + NADPH + dTDP-4-dehydro-6-deoxy-L-mannose  (cytoplasm)
   Genes: PFLU0288

390. 5'-nucleotidase (dTMP) (MVRXN_231)
   H2O + dTMP -> phosphate + thymidine  (cytoplasm)
   Genes: PFLU1299

391. deoxyguanylate kinase (dGMP:ATP) (MVRXN_240)
   dGMP + ATP <-> ADP + dGDP  (cytoplasm)
   Genes: PFLU5993

392. nucleoside diphosphate kinase (ENZRXN3EM_349)
   ATP + dGDP <-> ADP + dGTP  (cytoplasm)
   Genes: PFLU5061

393. putative deoxyguanosinetriphosphate triphosphohydrolase (ENZRXN3EM_1122)
   H2O + dGTP -> Inorganic triphosphate + deoxyguanosine  (cytoplasm)
   Genes: PFLU1742

394. putative polyphosphate kinase (ENZRXN3EM_1471)
   ATP + diphosphate <-> Inorganic triphosphate + ADP  (cytoplasm)
   Genes: PFLU5912

395. putative cob(I)yrinic acid a,c-diamide adenosyltransferase (ENZRXN3EM_450)
   H2O + ATP + cob(I)yrinic acid a,c-diamide <-> Inorganic triphosphate + adenosyl-cobyrinic acid a,c-diamide  (cytoplasm)
   Genes: PFLU4491

396. putative cob(I)yrinic acid a,c-diamide adenosyltransferase (ENZRXN3EM_449)
   H2O + ATP + cob(I)alamin <-> Inorganic triphosphate + coenzyme B12  (cytoplasm)
   Genes: PFLU4491

397. putative cobyric acid synthase protein (ENZRXN3EM_1379)
   4 H2O + 4 L-glutamine + adenosyl-cobyrinic acid a,c-diamide + 4 ATP -> 4 L-glutamate + 4 phosphate + adenosyl-cobyrate + 4 ADP  (cytoplasm)
   Genes: PFLU4486

398. CobD; cobalamin biosynthesis protein (ENZRXN3EM_36)
   adenosyl-cobyrate + ATP + (R)-1-amino-2-propanol O-2-phosphate -> phosphate + adenosylcobinamide-P + ADP  (cytoplasm)
   Genes: PFLU4488

399. CobP; (possibly bifunctional) cobalamin biosynthesis protein (ENZRXN3EM_45)
   GTP + adenosylcobinamide-P -> adenosylcobinamide-GDP + diphosphate  (cytoplasm)
   Genes: PFLU4484

400. cobalamin (5'-phosphate) synthase (ENZRXN3EM_1377)
   alpha-ribazole + adenosylcobinamide-GDP -> GMP + coenzyme B12  (cytoplasm)
   Genes: PFLU4481

401. nucleoside diphosphate kinase (ENZRXN3EM_347)
   ATP + dADP <-> ADP + dATP  (cytoplasm)
   Genes: PFLU5061

402. deoxyadenylate kinase (MVRXN_241)
   dAMP + ATP <-> ADP + dADP  (cytoplasm)
   Genes: PFLU1240

403. MetZ; O-succinylhomoserine sulfhydrylase (MVRXN_244)
   hydrogen sulfide + O-succinyl-L-homoserine -> L-homocysteine + succinate  (cytoplasm)
   Genes: PFLU4182

404. succinyl-CoA synthetase (ENZRXN3EM_730)
   succinate + ATP + CoA <-> phosphate + succinyl-CoA + ADP  (cytoplasm)
   Genes: 2_PFLU1824 and 2_PFLU1823

405. putative homoserine O-acetyltransferase (MVRXN_287)
   homoserine + succinyl-CoA -> O-succinyl-L-homoserine + CoA  (cytoplasm)
   Genes: PFLU5766

406. putative cystathionine gamma-synthase (ENZRXN3EM_592)
   H2O + O-succinyl-L-homoserine -> succinate + 2-oxobutanoate + ammonia  (cytoplasm)
   Genes: PFLU3407

407. succinate dehydrogenase (ENZRXN3EM_107)
   succinate + ubiquinone-8 -> fumarate + ubiquinol-8  (cytoplasm)
   Genes: PFLU1817 and PFLU1816 and PFLU1818 and PFLU1819

408. succinate-semialdehyde dehydrogenase__succinate-semialdehyde dehydrogenase [NADP+] (ENZRXN3EM_722__ENZRXN3EM_992)
   H2O + NADP+ + succinate semialdehyde <-> H+ + NADPH + succinate  (cytoplasm)
   Genes: PFLU1938 or PFLU0180

409. arginine-N-succinyltransferase (ENZRXN3EM_402)
   L-arginine + succinyl-CoA -> N2-succinyl-L-arginine + CoA  (cytoplasm)
   Genes: PFLU4755 and PFLU4756

410. succinylarginine dihydrolase (ENZRXN3EM_1403)
   2 H2O + N2-succinyl-L-arginine -> N2-succinyl-L-ornithine + 2 ammonia + CO2  (cytoplasm)
   Genes: PFLU4753

411. dihydrolipoyllysine-residue succinyltransferase component of 2- oxoglutarate dehydrogenase complex (ENZRXN3EM_738)
   succinyl-CoA + dihydrolipoyltranssuccinylase N6-(dihydrolipoyl)lysine <-> dihydrolipoyltranssuccinylase N6-(S-succinyldihydrolipoyl)lysine + CoA  (cytoplasm)
   Genes: PFLU1821

412. 2,4-dihydroxyhept-2-ene-1,7-dioic acid aldolase, HpcH (ENZRXN3EM_23)
   4-hydroxy-2-ketopimelate <-> pyruvate + succinate semialdehyde  (cytoplasm)
   Genes: PFLU3276

413. Pyruvate dehydrogenase complex _Pyruvate dehydrogenase complex 2 (MVRXN_280__MVRXN_281)
   NAD+ + pyruvate + CoA -> H+ + NADH + acetyl-CoA + CO2  (cytoplasm)
   Genes: (PFLU0459 and PFLU0460 and PFLU1822) or (PFLU3918 and PFLU3920 and PFLU1822)

414. pyruvate carboxylase (MVRXN_225)
   HCO3- + pyruvate + ATP -> H+ + oxaloacetate + phosphate + ADP  (cytoplasm)
   Genes: PFLU6071

415. oxaloacetate decarboxylase alpha chain (ENZRXN3EM_193)
   oxaloacetate -> pyruvate + CO2  (cytoplasm)
   Genes: PFLU6070

416. phosphoenolpyruvate carboxykinase [ATP] (ENZRXN3EM_983)
   oxaloacetate + ATP -> phosphoenolpyruvate + ADP + CO2  (cytoplasm)
   Genes: PFLU0267

417. phosphoenolpyruvate carboxylase (ENZRXN3EM_839)
   H2O + phosphoenolpyruvate + CO2 -> oxaloacetate + phosphate  (cytoplasm)
   Genes: PFLU1239

418. D-3-phosphoglycerate dehydrogenase (ENZRXN3EM_231)
   NAD+ + 3-phosphoglycerate <-> H+ + NADH + 3-phospho-hydroxypyruvate  (cytoplasm)
   Genes: PFLU5829

419. D-sedoheptulose 7-phosphate isomerase (ENZRXN3EM_1715)
   D-sedoheptulose-7-phosphate <-> D-alpha,beta-D-heptose-7-phosphate  (cytoplasm)
   Genes: PFLU0933

420. bifunctional protein HldE - core lipopolysaccharide biosynthesis (ENZRXN3EM_28)
   ATP + D-alpha,beta-D-heptose-7-phosphate <-> ADP + D-beta-D-heptose-1,7-bisphosphate  (cytoplasm)
   Genes: PFLU0482

421. D,D-heptose 1,7-bisphosphate phosphatase (ENZRXN3EM_1020)
   D-beta-D-heptose-1,7-bisphosphate -> phosphate + D-beta-D-heptose-1-phosphate  (cytoplasm)
   Genes: PFLU0009

422. bifunctional protein HldE - core lipopolysaccharide biosynthesis (ENZRXN3EM_29)
   ATP + D-beta-D-heptose-1-phosphate -> ADP-D-glycero-D-manno-heptose + diphosphate  (cytoplasm)
   Genes: PFLU0482

423. ADP-L-glycero-D-mannoheptose-6-epimerase (ENZRXN3EM_825)
   ADP-D-glycero-D-manno-heptose -> ADP-L-glycero-D-manno-heptose  (cytoplasm)
   Genes: PFLU0483

424. putative nicotinate-nucleotide--dimethylbenzimidazole phosphoribosyltransferase (ENZRXN3EM_1378)
   nicotinate nucleotide + dimethylbenzimidazole -> nicotinate + alpha-ribazole-5'-P  (cytoplasm)
   Genes: PFLU4483

425. putative amidase__putative amidase__putative amidase__putative amidase__putative amidase__putative amidase__Amidase (ENZRXN3EM_1076__ENZRXN3EM_1139__ENZRXN3EM_1259__ENZRXN3EM_1279__ENZRXN3EM_132_ENZRXN3EM_1407__ENZRXN3EM_87)
   H2O + nicotinamide <-> nicotinate + ammonia  (cytoplasm)
   Genes: PFLU1072 or PFLU1992 or PFLU3262 or PFLU3353 or PFLU3988 or PFLU4778 or PFLU3208

426. nicotinate phosphoribosyltransferase__nicotinate phosphoribosyltransferase (ec 2.4.2.11) (naprtase) (ENZRXN3EM_675__ENZRXN3EM_936)
   nicotinate + 5-phosphoribosyl 1-pyrophosphate -> nicotinate nucleotide + diphosphate  (cytoplasm)
   Genes: PFLU2520 or PFLU0547

427. putative nicotinate-nucleotide adenylyltransferase (ENZRXN3EM_1449)
   nicotinate nucleotide + ATP -> deamido-NAD + diphosphate  (cytoplasm)
   Genes: PFLU5426

428. NH(3)-dependent NAD(+) synthetase__NH(3)-dependent NAD(+) synthetase (ENZRXN3EM_674__ENZRXN3EM_937)
   ammonia + ATP + deamido-NAD -> NAD+ + AMP + diphosphate  (cytoplasm)
   Genes: PFLU2521 or PFLU0546

429. CobC; alpha-ribazole-5'-phosphate phosphatase (ENZRXN3EM_48)
   H2O + alpha-ribazole-5'-P -> phosphate + alpha-ribazole  (cytoplasm)
   Genes: PFLU4482

430. precorrin-2 dehydrogenase__precorrin-2 dehydrogenase (ENZRXN3EM_5330__ENZRXN3EM_5332)
   NAD+ + precorrin-2 -> H+ + NADH + sirohydrochlorin  (cytoplasm)
   Genes: PFLU3796 or PFLU4611

431. sirohydrochlorin ferrochelatase__sirohydrochlorin ferrochelatase (ENZRXN3EM_5326__ENZRXN3EM_5328)
   Fe2+ + sirohydrochlorin -> 2 H+ + siroheme  (cytoplasm)
   Genes: PFLU3796 or PFLU4611

432. UbiH; ubiquinone biosynthesis-related protein (ENZRXN3EM_130)
   O2 + 2-octaprenyl-6-methoxyphenol -> H2O + 2-octaprenyl-6-methoxy-1,4-benzoquinone  (cytoplasm)
   Genes: PFLU5879

433. 2-octaprenyl-6-methoxy-1,4-benzoquinone methylase (ENZRXN3EM_3832)
   S-adenosyl-L-methionine + 2-octaprenyl-6-methoxy-1,4-benzoquinone -> S-adenosyl-L-homocysteine + 2-octaprenyl-3-methyl-6-methoxy-1,4-benzoquinone  (cytoplasm)
   Genes: PFLU0389

434. 2-octaprenyl-3-methyl-6-methoxy-1,4-benzoquinone hydroxylase (ENZRXN3EM_3834)
   O2 + 2-octaprenyl-3-methyl-6-methoxy-1,4-benzoquinone -> H2O + 3-demethylubiquinone-8  (cytoplasm)
   Genes: PFLU5877

435. S-adenosylmethionine:2-demethylmenaquinone methyltransferase__UbiE; ubiquinone/menaquinone biosynthesis methyltransferase__3-demethylubiquinone-9 3-methyltransferase (ENZRXN3EM_1386__ENZRXN3EM_92__ENZRXN3EM_765)
   S-adenosyl-L-methionine + 3-demethylubiquinone-8 -> S-adenosyl-L-homocysteine + ubiquinone-8  (cytoplasm)
   Genes: PFLU4617 or PFLU0389 or PFLU1639

436. D-alanine--D-alanine ligase A__D-alanine--D-alanine ligase B (ENZRXN3EM_918__ENZRXN3EM_869)
   ATP + 2 D-alanine -> phosphate + ADP + D-alanyl-D-alanine  (cytoplasm)
   Genes: PFLU0706 or PFLU0949

437. 8-amino-7-oxononanoate synthase (ENZRXN3EM_270)
   L-alanine + pimeloyl-CoA -> 7-keto-8-aminopelargonate + CO2 + CoA  (cytoplasm)
   Genes: PFLU5614

438. adenosylmethionine-8-amino-7-oxononanoate aminotransferase (ENZRXN3EM_246)
   S-adenosyl-L-methionine + 7-keto-8-aminopelargonate <-> S-adenosyl-4-methylthio-2-oxobutanoate + 7,8-diaminopelargonate  (cytoplasm)
   Genes: PFLU5727

439. dethiobiotin synthetase (ENZRXN3EM_271)
   7,8-diaminopelargonate + ATP + CO2 -> phosphate + ADP + dethiobiotin  (cytoplasm)
   Genes: PFLU5611

440. putative alanyl-tRNA synthetase__alanyl-tRNA synthetase (ENZRXN3EM_1390__ENZRXN3EM_405)
   L-alanine + tRNAala + ATP -> L-alanyl-tRNAala + AMP + diphosphate  (cytoplasm)
   Genes: PFLU4627 or PFLU4748

441. Oxoarginine decarboxylase (MVRXN_253)
   H+ + 2-oxoarginine -> 4-guanidinobutanal + CO2  (cytoplasm)
   Genes: PFLU1503

442. 4-guanidinobutyraldehyde dehydrogenase (MVRXN_254)
   H2O + NAD+ + 4-guanidinobutanal -> 2 H+ + NADH + 4-guanidinobutanoate  (cytoplasm)
   Genes: PFLU5976

443. 4-guanidinobutanoate amidinohydrolase (MVRXN_255)
   H2O + 4-guanidinobutanoate -> urea + 4-aminobutyrate  (cytoplasm)
   Genes: PFLU4510

444. putative asparagine synthetase (ENZRXN3EM_1359)
   H2O + L-aspartate + L-glutamine + ATP -> L-asparagine + L-glutamate + AMP + diphosphate  (cytoplasm)
   Genes: PFLU4320

445. putative L-asparaginase__putative L-asparaginase II precursor (ENZRXN3EM_1486__ENZRXN3EM_483)
   H2O + L-asparagine -> L-aspartate + ammonia  (cytoplasm)
   Genes: PFLU6059 or PFLU4161

446. L-aspartate oxidase (complex) (ENZRXN3EM_120)
   L-aspartate + O2 -> H2O2 + iminoaspartate  (cytoplasm)
   Genes: PFLU1465

447. NadA; quinolinate synthetase A (ENZRXN3EM_123)
   iminoaspartate + dihydroxy-acetone-phosphate -> 2 H2O + phosphate + quinolinate  (cytoplasm)
   Genes: PFLU4902

448. nicotinate-nucleotide pyrophosphorylase (ENZRXN3EM_899)
   quinolinate + 5-phosphoribosyl 1-pyrophosphate -> nicotinate nucleotide + CO2 + diphosphate  (cytoplasm)
   Genes: PFLU0796

449. L-aspartate oxidase (ENZRXN3EM_787)
   H2O + L-aspartate + O2 -> H2O2 + oxaloacetate + ammonia  (cytoplasm)
   Genes: PFLU1465

450. aspartate ammonia-lyase (ENZRXN3EM_194)
   L-aspartate -> fumarate + ammonia  (cytoplasm)
   Genes: PFLU6057

451. aspartyl-tRNA synthetase (ENZRXN3EM_374)
   L-aspartate + tRNAasp + ATP -> L-aspartyl-tRNAasp + AMP + diphosphate  (cytoplasm)
   Genes: PFLU4917

452. putative asparagine synthetase (ENZRXN3EM_1358)
   L-aspartate + ammonia + ATP -> L-asparagine + AMP + diphosphate  (cytoplasm)
   Genes: PFLU4320

453. putative aspartate racemase (ENZRXN3EM_1223)
   L-aspartate <-> D-aspartate  (cytoplasm)
   Genes: PFLU3010

454. phosphoribosylaminoimidazole-succinocarboxamide synthase (ENZRXN3EM_785)
   L-aspartate + 4-carboxyaminoimidazole ribonucleotide + ATP -> phosphate + 5'-phosphoribosyl-4-(N-succinocarboxamide)-5-aminoimidazole + ADP  (cytoplasm)
   Genes: PFLU1480

455. amidophosphoribosyltransferase (ENZRXN3EM_1341)
   H2O + L-glutamine + 5-phosphoribosyl 1-pyrophosphate -> L-glutamate + 5-phospho-beta-D-ribosyl-amine + diphosphate  (cytoplasm)
   Genes: PFLU4183

456. CTP synthase (ENZRXN3EM_823)
   H2O + L-glutamine + UTP + ATP -> L-glutamate + phosphate + ADP + CTP  (cytoplasm)
   Genes: PFLU1289

457. CDP-diacylglycerol synthetase (n-C18:0) (MVRXN_15)
   H+ + 1,2-dioctadecanoyl-sn-glycerol 3-phosphate + CTP -> CDP-1,2-dioctadecanoylglycerol + diphosphate  (cytoplasm)
   Genes: PFLU1275

458. Phosphatidylglycerol synthase (n-C18:0) (MVRXN_46)
   sn-glycerol-3-phosphate + CDP-1,2-dioctadecanoylglycerol -> H+ + Phosphatidylglycerophosphate (dioctadecanoyl, n-C18:0) + CMP  (cytoplasm)
   Genes: PFLU2191

459. phosphatidylglycerol phosphate phosphatase (n-C18:0) (MVRXN_39)
   H2O + Phosphatidylglycerophosphate (dioctadecanoyl, n-C18:0) -> phosphate + Phosphatidylglycerol (dioctadecanoyl, n-C18:0)  (cytoplasm)

460. cardiolipin synthase (periplasmic, n-C18:0) (MVRXN_10)
   2 Phosphatidylglycerol (dioctadecanoyl, n-C18:0) <-> glycerol + cardiolipin (tetraoctadecanoyl, n-C18:0)  (cytoplasm)
   Genes: PFLU6096

461. cardiolipin synthase (periplasmic, n-C12:0) (MVRXN_7)
   2 Phosphatidylglycerol (didodecanoyl, n-C12:0) <-> glycerol + cardiolipin (tetradodecanoyl, n-C12:0)  (cytoplasm)
   Genes: PFLU6096

462. alcohol dehydrogenase (glycerol) (MVRXN_6)
   glyceraldehyde + H+ + NADH <-> glycerol + NAD+  (cytoplasm)

463. cardiolipin synthase (periplasmic, n-C16:1) (MVRXN_9)
   2 Phosphatidylglycerol (dihexadec-9-enoyl, n-C16:1) <-> glycerol + cardiolipin (tetrahexadec-9-enoyl, n-C16:1)  (cytoplasm)
   Genes: PFLU6096

464. cardiolipin synthase (periplasmic, n-C16:0) (MVRXN_8)
   2 Phosphatidylglycerol (dihexadecanoyl, n-C16:0) <-> glycerol + cardiolipin (tetrahexadecanoyl, n-C16:0)  (cytoplasm)
   Genes: PFLU6096

465. glycerol kinase__glycerol kinase (ENZRXN3EM_1310__ENZRXN3EM_852)
   glycerol + ATP -> sn-glycerol-3-phosphate + ADP  (cytoplasm)
   Genes: PFLU3723 or PFLU1142

466. putative glycerol-3-phosphate dehydrogenase [NAD(P)+] (ENZRXN3EM_1126)
   NADP+ + sn-glycerol-3-phosphate <-> H+ + NADPH + dihydroxy-acetone-phosphate  (cytoplasm)
   Genes: PFLU1840

467. Phosphatidylglycerol synthase (n-C18:1) (MVRXN_47)
   sn-glycerol-3-phosphate + CDP-1,2-dioctadec-11-enoylglycerol -> H+ + Phosphatidylglycerophosphate (dioctadec-11-enoyl, n-C18:1) + CMP  (cytoplasm)
   Genes: PFLU2191

468. phosphatidylglycerol phosphate phosphatase (n-C18:1) (MVRXN_41)
   H2O + Phosphatidylglycerophosphate (dioctadec-11-enoyl, n-C18:1) -> phosphate + Phosphatidylglycerol (dioctadec-11-enoyl, n-C18:1)  (cytoplasm)

469. cardiolipin synthase (periplasmic, n-C18:1) (MVRXN_11)
   2 Phosphatidylglycerol (dioctadec-11-enoyl, n-C18:1) <-> glycerol + cardiolipin (tetraoctadec-11-enoyl, n-C18:1)  (cytoplasm)
   Genes: PFLU6096

470. cyclopropane fatty acid synthase (Phosphatidylglycerol, n-C18:0) (MVRXN_61)
   2 S-adenosyl-L-methionine + Phosphatidylglycerol (dioctadec-11-enoyl, n-C18:1) -> 2 H+ + 2 S-adenosyl-L-homocysteine + cyclopropane phosphatidylglycerol (dioctadec-11,12-cyclo-anoyl, n-C18:0 cyclo)  (cytoplasm)
   Genes: PFLU0745

471. Phosphatidylglycerol synthase (n-C16:0) (MVRXN_44)
   sn-glycerol-3-phosphate + CDP-1,2-dihexadecanoylglycerol -> H+ + CMP + Phosphatidylglycerophosphate (dihexadecanoyl, n-C16:0)  (cytoplasm)
   Genes: PFLU2191

472. phosphatidylglycerol phosphate phosphatase (n-C16:0) (MVRXN_35)
   H2O + Phosphatidylglycerophosphate (dihexadecanoyl, n-C16:0) -> phosphate + Phosphatidylglycerol (dihexadecanoyl, n-C16:0)  (cytoplasm)

473. Phosphatidylglycerol synthase (n-C12:0) (MVRXN_43)
   sn-glycerol-3-phosphate + CDP-1,2-didodecanoylglycerol -> H+ + Phosphatidylglycerophosphate (didodecanoyl, n-C12:0) + CMP  (cytoplasm)
   Genes: PFLU2191

474. phosphatidylglycerol phosphate phosphatase (n-C14:0) (MVRXN_33)
   H2O + Phosphatidylglycerophosphate (didodecanoyl, n-C12:0) -> phosphate + Phosphatidylglycerol (didodecanoyl, n-C12:0)  (cytoplasm)

475. Phosphatidylglycerol synthase (n-C16:1) (MVRXN_45)
   sn-glycerol-3-phosphate + CDP-1,2-dihexadec-9-enoylglycerol -> Phosphatidylglycerophosphate (dihexadec-9-enoyl, n-C16:1) + H+ + CMP  (cytoplasm)
   Genes: PFLU2191

476. phosphatidylglycerol phosphate phosphatase (n-C16:1) (MVRXN_37)
   Phosphatidylglycerophosphate (dihexadec-9-enoyl, n-C16:1) + H2O -> phosphate + Phosphatidylglycerol (dihexadec-9-enoyl, n-C16:1)  (cytoplasm)

477. cyclopropane fatty acid synthase (Phosphatidylglycerol, n-C16:0) (MVRXN_59)
   2 S-adenosyl-L-methionine + Phosphatidylglycerol (dihexadec-9-enoyl, n-C16:1) -> 2 H+ + 2 S-adenosyl-L-homocysteine + cyclopropane phosphatidylglycerol (dihexadec-9,10-cyclo-anoyl, n-C16:0 cyclo)  (cytoplasm)
   Genes: PFLU0745

478. glycerol-3-phosphate acyltransferase (C16:0) (MVRXN_18)
   sn-glycerol-3-phosphate + Palmitoyl-ACP (n-C16:0ACP) -> ACP + 1-hexadecanoyl-sn-glycerol 3-phosphate  (cytoplasm)
   Genes: PFLU1255

479. 1-hexadecanoyl-sn-glycerol 3-phosphate O-acyltransferase (n-C16:0) (MVRXN_2)
   1-hexadecanoyl-sn-glycerol 3-phosphate + Palmitoyl-ACP (n-C16:0ACP) -> ACP + 1,2-dihexadecanoyl-sn-glycerol 3-phosphate  (cytoplasm)
   Genes: PFLU4658

480. CDP-diacylglycerol synthetase (n-C16:0) (MVRXN_13)
   H+ + 1,2-dihexadecanoyl-sn-glycerol 3-phosphate + CTP -> CDP-1,2-dihexadecanoylglycerol + diphosphate  (cytoplasm)
   Genes: PFLU1275

481. Phosphatidylserine syntase (n-C16:0) (MVRXN_54)
   L-serine + CDP-1,2-dihexadecanoylglycerol -> H+ + phosphatidylserine (dihexadecanoyl, n-C16:0) + CMP  (cytoplasm)
   Genes: PFLU2917

482. Phosphatidylserine decarboxylase (n-C16:0) (MVRXN_49)
   H+ + phosphatidylserine (dihexadecanoyl, n-C16:0) -> phosphatidylethanolamine (dihexadecanoyl, n-C16:0) + CO2  (cytoplasm)
   Genes: PFLU0505

483. glycerol-3-phosphate acyltransferase (C16:1) (MVRXN_19)
   sn-glycerol-3-phosphate + cis-hexadec-9-enoyl-[acyl-carrier protein] (n-C16:1) -> ACP + 1-hexadec-9-enoyl-sn-glycerol 3-phosphate  (cytoplasm)
   Genes: PFLU1255

484. 1-hexadec-7-enoyl-sn-glycerol 3-phosphate O-acyltransferase (n-C16:1) (MVRXN_3)
   1-hexadec-9-enoyl-sn-glycerol 3-phosphate + cis-hexadec-9-enoyl-[acyl-carrier protein] (n-C16:1) -> ACP + 1,2-dihexadec-9-enoyl-sn-glycerol 3-phosphate  (cytoplasm)
   Genes: PFLU4658

485. CDP-diacylglycerol synthetase (n-C16:1) (MVRXN_14)
   H+ + 1,2-dihexadec-9-enoyl-sn-glycerol 3-phosphate + CTP -> CDP-1,2-dihexadec-9-enoylglycerol + diphosphate  (cytoplasm)
   Genes: PFLU1275

486. Phosphatidylserine syntase (n-C16:1) (MVRXN_55)
   L-serine + CDP-1,2-dihexadec-9-enoylglycerol -> H+ + phosphatidylserine (dihexadec-9-enoyl, n-C16:1) + CMP  (cytoplasm)
   Genes: PFLU2917

487. Phosphatidylserine decarboxylase (n-C16:1) (MVRXN_50)
   H+ + phosphatidylserine (dihexadec-9-enoyl, n-C16:1) -> phosphatidylethanolamine (dihexadec-9enoyl, n-C16:1) + CO2  (cytoplasm)
   Genes: PFLU0505

488. cyclopropane fatty acid synthase (Phosphatidylethanolamine, n-C16:0) (MVRXN_58)
   2 S-adenosyl-L-methionine + phosphatidylethanolamine (dihexadec-9enoyl, n-C16:1) -> 2 H+ + 2 S-adenosyl-L-homocysteine + cyclopropane phosphatidylethanolamine (dihexadec-9,10-cyclo-anoyl, n-C16:0 cyclo)  (cytoplasm)
   Genes: PFLU0745

489. glycerol-3-phosphate acyltransferase (C12:0) (MVRXN_17)
   sn-glycerol-3-phosphate + Dodecanoyl-ACP (n-C12:0ACP) -> ACP + 1-dodecanoyl-sn-glycerol 3-phosphate  (cytoplasm)
   Genes: PFLU1255

490. 1-tetradecanoyl-sn-glycerol 3-phosphate O-acyltransferase (n-C12:0) (MVRXN_1)
   1-dodecanoyl-sn-glycerol 3-phosphate + Dodecanoyl-ACP (n-C12:0ACP) -> ACP + 1,2-didodecanoyl-sn-glycerol 3-phosphate  (cytoplasm)
   Genes: PFLU4658

491. CDP-diacylglycerol synthetase (n-C12:0) (MVRXN_12)
   H+ + 1,2-didodecanoyl-sn-glycerol 3-phosphate + CTP -> CDP-1,2-didodecanoylglycerol + diphosphate  (cytoplasm)
   Genes: PFLU1275

492. Phosphatidylserine syntase (n-C12:0) (MVRXN_53)
   L-serine + CDP-1,2-didodecanoylglycerol -> H+ + phosphatidylserine (didodecanoyl, n-C12:0) + CMP  (cytoplasm)
   Genes: PFLU2917

493. Phosphatidylserine decarboxylase (n-C12:0) (MVRXN_48)
   H+ + phosphatidylserine (didodecanoyl, n-C12:0) -> phosphatidylethanolamine (didodecanoyl, n-C12:0) + CO2  (cytoplasm)
   Genes: PFLU0505

494. glycerol-3-phosphate acyltransferase (C18:0) (MVRXN_20)
   sn-glycerol-3-phosphate + Octadecanoyl-ACP (n-C18:0ACP) -> ACP + 1-octadecanoyl-sn-glycerol 3-phosphate  (cytoplasm)
   Genes: PFLU1255

495. 1-octadecanoyl-sn-glycerol 3-phosphate O-acyltransferase (n-C18:0) (MVRXN_4)
   1-octadecanoyl-sn-glycerol 3-phosphate + Octadecanoyl-ACP (n-C18:0ACP) -> ACP + 1,2-dioctadecanoyl-sn-glycerol 3-phosphate  (cytoplasm)
   Genes: PFLU4658

496. glycerol-3-phosphate acyltransferase (C18:1) (MVRXN_21)
   sn-glycerol-3-phosphate + cis-octadec-11-enoyl-[acyl-carrier protein] (n-C18:1) -> ACP + 1-octadec-11-enoyl-sn-glycerol 3-phosphate  (cytoplasm)
   Genes: PFLU1255

497. 1-octadec-7-enoyl-sn-glycerol 3-phosphate O-acyltransferase (n-C18:1) (MVRXN_5)
   1-octadec-11-enoyl-sn-glycerol 3-phosphate + cis-octadec-11-enoyl-[acyl-carrier protein] (n-C18:1) -> ACP + 1,2-dioctadec-11-enoyl-sn-glycerol 3-phosphate  (cytoplasm)
   Genes: PFLU4658

498. CDP-diacylglycerol synthetase (n-C18:1) (MVRXN_16)
   H+ + 1,2-dioctadec-11-enoyl-sn-glycerol 3-phosphate + CTP -> CDP-1,2-dioctadec-11-enoylglycerol + diphosphate  (cytoplasm)
   Genes: PFLU1275

499. Phosphatidylserine syntase (n-C18:1) (MVRXN_57)
   L-serine + CDP-1,2-dioctadec-11-enoylglycerol -> H+ + phosphatidylserine (dioctadec-11-enoyl, n-C18:1) + CMP  (cytoplasm)
   Genes: PFLU2917

500. Phosphatidylserine decarboxylase (n-C18:1) (MVRXN_52)
   H+ + phosphatidylserine (dioctadec-11-enoyl, n-C18:1) -> phosphatidylethanolamine (dioctadec-11-enoyl, n-C18:1) + CO2  (cytoplasm)
   Genes: PFLU0505

501. cyclopropane fatty acid synthase (Phosphatidylethanolamine, n-C18:0) (MVRXN_60)
   phosphatidylethanolamine (dioctadec-11-enoyl, n-C18:1) + 2 S-adenosyl-L-methionine -> 2 H+ + 2 S-adenosyl-L-homocysteine + cyclopropane phosphatidylethanolamine (dioctadec-11,12-cyclo-anoyl, n-C18:0 cyclo)  (cytoplasm)
   Genes: PFLU0745

502. Phosphatidylserine syntase (n-C18:0) (MVRXN_56)
   L-serine + CDP-1,2-dioctadecanoylglycerol -> H+ + phosphatidylserine (dioctadecanoyl, n-C18:0) + CMP  (cytoplasm)
   Genes: PFLU2917

503. Phosphatidylserine decarboxylase (n-C18:0) (MVRXN_51)
   H+ + phosphatidylserine (dioctadecanoyl, n-C18:0) -> phosphatidylethanolamine (dioctadecanoyl, n-C18:0) + CO2  (cytoplasm)
   Genes: PFLU0505

504. nucleoside diphosphate kinase (ENZRXN3EM_346)
   ATP + CDP <-> ADP + CTP  (cytoplasm)
   Genes: PFLU5061

505. Histidyl-tRNA synthetase (ENZRXN3EM_354)
   L-histidine + tRNAhis + ATP -> L-histidyl-tRNAhis + AMP + diphosphate  (cytoplasm)
   Genes: PFLU5056

506. ornithine aminotransferase__ornithine aminotransferase (ENZRXN3EM_1050__ENZRXN3EM_1169)
   L-ornithine + alpha-ketoglutarate -> L-glutamate + L-glutamate gamma-semialdehyde  (cytoplasm)
   Genes: PFLU1624 or PFLU4758

507. putative gamma-butyrobetaine dioxygenase (ENZRXN3EM_1394)
   alpha-ketoglutarate + O2 + gamma-butyrobetaine -> L-carnitine + succinate + CO2  (cytoplasm)
   Genes: PFLU4654

508. putative taurine dioxygenase__TauD; taurine catabolism dioxygenase__alpha-ketoglutarate-dependent taurine dioxygenase (ENZRXN3EM_1032__ENZRXN3EM_8_ENZRXN3EM_985)
   alpha-ketoglutarate + O2 + taurine -> succinate + sulfite + aminoacetaldehyde + CO2  (cytoplasm)
   Genes: PFLU0203 or PFLU0123 or PFLU0252

509. 2-oxoglutarate dehydrogenase E1 component (ENZRXN3EM_739)
   alpha-ketoglutarate + dihydrolipoyltranssuccinylase N6-(lipoyl)lysine -> dihydrolipoyltranssuccinylase N6-(S-succinyldihydrolipoyl)lysine + CO2  (cytoplasm)
   Genes: PFLU1820

510. branched-chain alpha;-keto acid dehydrogenase (ENZRXN3EM_3920)
   NAD+ + 2-ketoisocaproate + CoA -> H+ + isovaleryl-CoA + NADH + CO2  (cytoplasm)
   Genes: PFLU3965 and PFLU3964 and PFLU3966 and PFLU3967

511. 2-methylacyl-CoA dehydrogenase (ENZRXN3EM_3922)
   FAD + isovaleryl-CoA -> FADH2 + 3-methylcrotonyl-CoA  (cytoplasm)
   Genes: PFLU3889

512. Methylcrotonyl carboxylase LiuAB (ENZRXN3EM_1884)
   HCO3- + 3-methylcrotonyl-CoA + ATP -> phosphate + 3-methylglutaconyl-CoA + ADP  (cytoplasm)
   Genes: PFLU3890 and PFLU3893

513. Methylglutaconyl-CoA hydratase (ENZRXN3EM_1904)
   H2O + 3-methylglutaconyl-CoA <-> 3-hydroxy-3-methyl-glutaryl-CoA  (cytoplasm)
   Genes: PFLU3891

514. putative hydroxymethylglutaryl-CoA lyase__putative hydroxymethylglutaryl-CoA lyase (ENZRXN3EM_1102__ENZRXN3EM_530)
   3-hydroxy-3-methyl-glutaryl-CoA -> acetoacetate + acetyl-CoA  (cytoplasm)
   Genes: PFLU1417 or PFLU3887

515. putative acetoacetyl-coenzyme A synthetase (ENZRXN3EM_668)
   acetoacetate + ATP + CoA -> acetoacetyl-CoA + AMP + diphosphate  (cytoplasm)
   Genes: PFLU2627

516. putative 4-hydroxyphenylpyruvate dioxygenase (ENZRXN3EM_1222)
   O2 + p-hydroxyphenylpyruvate -> homogentisate + CO2  (cytoplasm)
   Genes: PFLU2997

517. homogentisate 1,2-dioxygenase (ENZRXN3EM_863)
   homogentisate + O2 -> 4-maleyl-acetoacetate  (cytoplasm)
   Genes: PFLU1025

518. putative maleylacetoacetate isomerase (ENZRXN3EM_1073)
   4-maleyl-acetoacetate -> 4-fumaryl-acetoacetate  (cytoplasm)
   Genes: PFLU1027

519. putative fumarylacetoacetase__putative fumarylacetoacetate hydrolase family protein (ENZRXN3EM_1072__ENZRXN3EM_1135)
   H2O + 4-fumaryl-acetoacetate -> fumarate + acetoacetate  (cytoplasm)
   Genes: PFLU1026 or PFLU1951

520. PhhB; pterin recycling 4-alpha-carbinolamine dehydratase (MVRXN_213)
   pterin-4alpha-carbinolamine -> H2O + dihydro-monapterin  (cytoplasm)
   Genes: PFLU4459